unknown_taxon_SEED_model (freiburgermsu/CommScores), a genome-scale metabolic model of an organism or community that the file does not name: subsystems with one or two reactions
The model file names no subsystems; reactions are grouped by the subsystem or pathway that their identifiers have in BiGG, VMH, KEGG or MetaCyc, so a group may be only a fragment of its pathway.

1. Isochorismate pyruvate-hydrolase, EC 3.3.2.1
   H2O + Isochorismate -> Pyruvate + 2,3-Dihydroxy-2,3-dihydrobenzoate  (cytosol)
   Genes: SF1_S9_assembly.RAST.CDS.4880 or (SF1_S9_assembly.RAST.CDS.9 or SF1_S9_assembly.RAST.CDS.9_mRNA) or SF1_S9_assembly.RAST.CDS.4880
2. 2,3-dihydro-2,3-dihydroxybenzoate:NAD+ oxidoreductase, EC 1.3.1.28
   NAD + 2,3-Dihydroxy-2,3-dihydrobenzoate -> NADH + H+ + 2,3-Dihydroxybenzoate  (cytosol)
   Genes: SF1_S9_assembly.RAST.CDS.4881
Subsystem: Biosynthesis of siderophore group nonribosomal peptides

1. S ribosylhomocysteine lyase, EC 4.4.1.21
   S-Ribosylhomocysteine -> Homocysteine + 4-5-dihydroxy-2-3-pentanedione  (cytosol)
   Genes: SF1_S9_assembly.RAST.CDS.3576
Subsystem: S-adenosyl-L-methionine cycle I

1. sn glycerol 3 phosphate ubiquinone 8 oxidoreductase, EC 1.1.5.3, 1.1.99.5
   Glycerol-3-phosphate + Ubiquinone-8 -> Glycerone-phosphate + Ubiquinol-8  (cytosol)
   Genes: (SF1_S9_assembly.RAST.CDS.3049 or SF1_S9_assembly.RAST.CDS.3049_mRNA) and (SF1_S9_assembly.RAST.CDS.3048 or SF1_S9_assembly.RAST.CDS.3048_mRNA) and (SF1_S9_assembly.RAST.CDS.2810 or SF1_S9_assembly.RAST.CDS.2810_mRNA) and (SF1_S9_assembly.RAST.CDS.3050 or SF1_S9_assembly.RAST.CDS.3050_mRNA)
2. anaerobic glycerol 3 phosphate dehydrogenase, EC 1.1.5.3, 1.1.99.5
   Glycerol-3-phosphate + 2-Demethylmenaquinone 8 -> Glycerone-phosphate + 2-Demethylmenaquinol 8  (cytosol)
   Genes: (SF1_S9_assembly.RAST.CDS.2810 or SF1_S9_assembly.RAST.CDS.2810_mRNA) or ((SF1_S9_assembly.RAST.CDS.3049 or SF1_S9_assembly.RAST.CDS.3049_mRNA) and (SF1_S9_assembly.RAST.CDS.3048 or SF1_S9_assembly.RAST.CDS.3048_mRNA))
Subsystem: glycerol-3-phosphate to cytochrome bo oxidase electron transfer

1. D arabinose 5 phosphate aldose ketose isomerase, EC 5.3.1.13
   D-Arabinose5-phosphate <-> D-Ribulose5-phosphate  (cytosol)
   Genes: SF1_S9_assembly.RAST.CDS.2500 or SF1_S9_assembly.RAST.CDS.2500_mRNA or SF1_S9_assembly.RAST.CDS.4533 or SF1_S9_assembly.RAST.CDS.4533_mRNA
Subsystem: superpathway of (Kdo)2-lipid A biosynthesis

1. diphosphate phosphohydrolase, EC 3.6.1.1
   H2O + PPi -> 2 Phosphate + H+  (cytosol)
   Genes: SF1_S9_assembly.RAST.CDS.4720 or SF1_S9_assembly.RAST.CDS.4720_mRNA
Subsystem: (aminomethyl)phosphonate degradation

1. heptosyltransferase I (LPS core synthesis), EC 2.4.-.-
   3 H+ + kdo2-lipid a + ADP-L-glycero-D-manno-heptose <-> ADP + heptosyl-kdo2-lipidA  (cytosol)
   Genes: SF1_S9_assembly.RAST.CDS.3203 or SF1_S9_assembly.RAST.CDS.3203_mRNA
2. heptosyltransferase II (LPS core synthesis), EC 2.-.-.-
   ADP-L-glycero-D-manno-heptose + heptosyl-kdo2-lipidA <-> ADP + heptosyl-heptosyl-kdo2-lipidA  (cytosol)
   Genes: (SF1_S9_assembly.RAST.CDS.3202 or SF1_S9_assembly.RAST.CDS.3202_mRNA or SF1_S9_assembly.RAST.CDS.3207 or SF1_S9_assembly.RAST.CDS.3207_mRNA or SF1_S9_assembly.RAST.CDS.3212 or SF1_S9_assembly.RAST.CDS.3212_mRNA) or (SF1_S9_assembly.RAST.CDS.3202 or SF1_S9_assembly.RAST.CDS.3207 or SF1_S9_assembly.RAST.CDS.3212)
Subsystem: Lipid A-core biosynthesis (E. coli K-12)

1. 2-deoxy-D-gluconate 3-dehydrogenase, EC 1.1.1.125
   NAD + 2-Deoxy-D-gluconate <-> NADH + H+ + 3-Dehydro-2-deoxy-D-gluconate  (cytosol)
   Genes: SF1_S9_assembly.RAST.CDS.1716 or SF1_S9_assembly.RAST.CDS.2064 or SF1_S9_assembly.RAST.CDS.969
2. 2-Deoxy-D-glucose 6-phosphate phosphohydrolase, EC 3.1.3.68
   H2O + 2-Deoxy-D-glucose 6-phosphate -> Phosphate + H+ + 2-Deoxy-D-glucose  (cytosol)
   Genes: SF1_S9_assembly.RAST.CDS.968
Subsystem: 2-deoxy-D-glucose 6-phosphate degradation

1. Spermidine acetyltransferase, EC 2.3.1.57
   Acetyl-CoA + Spermidine -> CoA + H+ + N1-Acetylspermidine  (cytosol)
   Genes: SF1_S9_assembly.RAST.CDS.2538 or SF1_S9_assembly.RAST.CDS.2538_mRNA
Subsystem: spermine and spermidine degradation I

1. lauroyl CoA hydrolase, EC 3.1.2.2
   H2O + Lauroyl-CoA -> CoA + H+ + ddca  (cytosol)
   Genes: SF1_S9_assembly.RAST.CDS.2656 or SF1_S9_assembly.RAST.CDS.2656_mRNA
Subsystem: sporopollenin precursors biosynthesis

1. (5-Glutamyl)-peptide:amino-acid 5-glutamyltransferase, EC 2.3.2.2
   L-Glutamate + L-3-Cyanoalanine <-> H2O + gamma-Glutamyl-beta-cyanoalanine  (cytosol)
   Genes: SF1_S9_assembly.RAST.CDS.2712
Subsystem: Cyanoamino acid metabolism

1. Estrone 3-sulfate sulfohydrolase, EC 3.1.6.1, 3.1.6.2
   H2O + Estrone 3-sulfate <-> Sulfate + H+ + Estrone  (cytosol)
   Genes: SF1_S9_assembly.RAST.CDS.1075 or SF1_S9_assembly.RAST.CDS.1075_mRNA
Subsystem: Steroid hormone biosynthesis

1. 2-dehydro-D-gluconate:NADP+ 2-oxidoreductase, EC 1.1.1.274
   NADP + 2-Dehydro-D-gluconate <-> NADPH + H+ + 2,5-diketo-D-gluconate  (cytosol)
   Genes: SF1_S9_assembly.RAST.CDS.1112
2. 5 dehydro D gluconate NADP plus 2 oxidoreductase, EC 1.1.1.-, 1.1.1.215
   NADPH + H+ + 2,5-diketo-D-gluconate <-> NADP + 5-Dehydrogluconate  (cytosol)
   Genes: SF1_S9_assembly.RAST.CDS.3856
Subsystem: ketogluconate metabolism

1. L Aspartate 4 semialdehyde hydro lyase adding pyruvate and cyclizing, EC 4.2.1.52
   Pyruvate + L-Aspartate4-semialdehyde -> 2 H2O + H+ + Dihydrodipicolinate  (cytosol)
   Genes: SF1_S9_assembly.RAST.CDS.2565 or SF1_S9_assembly.RAST.CDS.2565_mRNA
Subsystem: L-lysine biosynthesis I

1. glycerol transport in/out via diffusion reversible
   Glycerol [cytosol] <-> Glycerol [extracellular]
   Genes: SF1_S9_assembly.RAST.CDS.3162 or SF1_S9_assembly.RAST.CDS.3162_mRNA
Subsystem: glycerol degradation I

1. acyl CoA sn glycerol 3 phosphate 1 O acyltransferase, EC 2.3.1.15
   Glycerol-3-phosphate + strcoa -> CoA + 1-octadecanoyl-sn-glycerol 3-phosphate  (cytosol)
   Genes: SF1_S9_assembly.RAST.CDS.4366 or SF1_S9_assembly.RAST.CDS.4366_mRNA
Subsystem: superpathway of phospholipid biosynthesis I (bacteria)

1. propanoyl CoA NADP plus 2 oxidoreductase, EC 1.3.1.-, 1.3.1.84
   NADPH + Acrylyl-CoA <-> NADP + Propionyl-CoA  (cytosol)
   Genes: SF1_S9_assembly.RAST.CDS.4607 or SF1_S9_assembly.RAST.CDS.4607_mRNA
2. Succinate:(acceptor) oxidoreductase, EC 1.3.99.1
   FAD + Succinate + H+ -> Fumarate + FADH2  (cytosol)
   Genes: ((SF1_S9_assembly.RAST.CDS.5290 or SF1_S9_assembly.RAST.CDS.5290_mRNA) and (SF1_S9_assembly.RAST.CDS.5289 or SF1_S9_assembly.RAST.CDS.5289_mRNA) and (SF1_S9_assembly.RAST.CDS.5288 or SF1_S9_assembly.RAST.CDS.5288_mRNA) and (SF1_S9_assembly.RAST.CDS.5287 or SF1_S9_assembly.RAST.CDS.5287_mRNA)) or ((SF1_S9_assembly.RAST.CDS.5338 or SF1_S9_assembly.RAST.CDS.5338_mRNA) and (SF1_S9_assembly.RAST.CDS.5339 or SF1_S9_assembly.RAST.CDS.5339_mRNA) and (SF1_S9_assembly.RAST.CDS.5341 or SF1_S9_assembly.RAST.CDS.5341_mRNA))
Subsystem: Carbon fixation pathways in prokaryotes

1. ATP:lipoate adenylyltransferase, EC 2.7.7.63
   ATP + Lipoate -> PPi + Lipoyl-AMP  (cytosol)
   Genes: SF1_S9_assembly.RAST.CDS.874 or SF1_S9_assembly.RAST.CDS.874_mRNA
2. ATP:lipoate adenylyltransferase, EC 2.7.7.63
   ATP + (R)-Lipoic acid -> PPi + Lipoyl-AMP  (cytosol)
   Genes: SF1_S9_assembly.RAST.CDS.874 or SF1_S9_assembly.RAST.CDS.874_mRNA
Subsystem: Lipoic acid metabolism

1. Superoxide:superoxide oxidoreductase, EC 1.15.1.1
   O2 + H2O2 -> 2 H+ + 2 O2-  (cytosol)
   Genes: (SF1_S9_assembly.RAST.CDS.831 or SF1_S9_assembly.RAST.CDS.831_mRNA) or (SF1_S9_assembly.RAST.CDS.817 or SF1_S9_assembly.RAST.CDS.817_mRNA) or (SF1_S9_assembly.RAST.CDS.3886 or SF1_S9_assembly.RAST.CDS.3886_mRNA)
Subsystem: superoxide radicals degradation

1. D-Glucose-1-phosphate phosphohydrolase, EC 3.1.3.10
   H2O + Glucose-1-phosphate -> Phosphate + D-Glucose  (cytosol)
   Genes: (SF1_S9_assembly.RAST.CDS.1503 or SF1_S9_assembly.RAST.CDS.1503_mRNA) or (SF1_S9_assembly.RAST.CDS.3264 or SF1_S9_assembly.RAST.CDS.3264_mRNA)
Subsystem: glucose and glucose-1-phosphate degradation

1. Butanoyl-CoA:acetate CoA-transferase, EC 2.8.3.8
   Acetate + Butyryl-CoA -> Acetyl-CoA + Butyrate  (cytosol)
   Genes: (SF1_S9_assembly.RAST.CDS.4592 or SF1_S9_assembly.RAST.CDS.4592_mRNA or SF1_S9_assembly.RAST.CDS.5312) or SF1_S9_assembly.RAST.CDS.5312 or SF1_S9_assembly.RAST.CDS.5312
2. Acetoacetate:CoA ligase (AMP-forming), EC 6.2.1.16
   ATP + CoA + Acetoacetate -> PPi + AMP + H+ + Acetoacetyl-CoA  (cytosol)
   Genes: SF1_S9_assembly.RAST.CDS.1869 or SF1_S9_assembly.RAST.CDS.1869_mRNA or SF1_S9_assembly.RAST.CDS.2314 or SF1_S9_assembly.RAST.CDS.2314_mRNA or SF1_S9_assembly.RAST.CDS.4590 or SF1_S9_assembly.RAST.CDS.4590_mRNA
Subsystem: Butanoate metabolism

1. FMNH2:NADP+ oxidoreductase, EC 1.5.1.-, 1.5.1.29, 1.5.1.38
   NADPH + FMN + 2 H+ -> NADP + FMNH2  (cytosol)
   Genes: SF1_S9_assembly.RAST.CDS.319 or SF1_S9_assembly.RAST.CDS.319_mRNA
Subsystem: Butirosin and neomycin biosynthesis

1. Farnesyl diphosphate Isopentenyl diphosphate farnesyl cistransferase, EC 2.5.1.-
   Isopentenyldiphosphate + Farnesyldiphosphate -> PPi + H+ + trans,trans,cis-Geranylgeranyl diphosphate  (cytosol)
   Genes: SF1_S9_assembly.RAST.CDS.5072 or SF1_S9_assembly.RAST.CDS.5072_mRNA
Subsystem: rubber biosynthesis

1. Phosphoenolpyruvate:glycerone phosphotransferase, EC 2.7.1.121
   Phosphoenolpyruvate + Glycerone <-> Pyruvate + Glycerone-phosphate  (cytosol)
   Genes: (SF1_S9_assembly.RAST.CDS.4858 or SF1_S9_assembly.RAST.CDS.4858_mRNA) and SF1_S9_assembly.RAST.CDS.1089 and SF1_S9_assembly.RAST.CDS.1088 and SF1_S9_assembly.RAST.CDS.1089 and SF1_S9_assembly.RAST.CDS.1087 and SF1_S9_assembly.RAST.CDS.1089 and SF1_S9_assembly.RAST.CDS.1089
Subsystem: glycerol degradation V

1. S-(hydroxymethyl)glutathione:NADP+ oxidoreductase, EC 1.1.1.284
   NADP + S-(Hydroxymethyl)glutathione <-> NADPH + H+ + S-Formylglutathione  (cytosol)
   Genes: SF1_S9_assembly.RAST.CDS.128 or SF1_S9_assembly.RAST.CDS.128_mRNA
Subsystem: formaldehyde oxidation II (glutathione-dependent)

1. rxn11040, EC 1.1.1.343, 1.1.1.44
   NAD + 6-Phospho-D-gluconate -> NADH + CO2 + D-Ribulose5-phosphate  (cytosol)
   Genes: SF1_S9_assembly.RAST.CDS.186 or SF1_S9_assembly.RAST.CDS.186_mRNA
Subsystem: heterolactic fermentation

1. S-adenosyl-L-methionine:uroporphyrinogen-III C-methyltransferase, EC 2.1.1.107
   S-Adenosyl-L-methionine + UroporphyrinogenIII <-> S-Adenosyl-homocysteine + H+ + Precorrin 1  (cytosol)
   Genes: SF1_S9_assembly.RAST.CDS.2204 or SF1_S9_assembly.RAST.CDS.2857
2. S-adenosyl-L-methionine:precorrin-1 C-methyltransferase, EC 2.1.1.107
   S-Adenosyl-L-methionine + Precorrin 1 <-> S-Adenosyl-homocysteine + Precorrin 2  (cytosol)
   Genes: SF1_S9_assembly.RAST.CDS.2204 or SF1_S9_assembly.RAST.CDS.2857
Subsystem: adenosylcobalamin biosynthesis II (aerobic)

1. alanine racemase, EC 5.1.1.1
   L-Alanine <-> D-Alanine  (cytosol)
   Genes: (SF1_S9_assembly.RAST.CDS.1852 or SF1_S9_assembly.RAST.CDS.1852_mRNA or SF1_S9_assembly.RAST.CDS.4377 or SF1_S9_assembly.RAST.CDS.4377_mRNA) or (SF1_S9_assembly.RAST.CDS.2128 or SF1_S9_assembly.RAST.CDS.2128_mRNA)
2. D-AlanineD-Alanine ligase (ADP-forming), EC 6.3.2.4
   ATP + 2 D-Alanine -> ADP + Phosphate + H+ + Ala-Ala  (cytosol)
   Genes: SF1_S9_assembly.RAST.CDS.2297 or SF1_S9_assembly.RAST.CDS.2297_mRNA or SF1_S9_assembly.RAST.CDS.5153 or SF1_S9_assembly.RAST.CDS.5153_mRNA
Subsystem: D-Alanine metabolism

1. D-lactate dehydrogenase, EC 1.1.-.-, 1.1.2.4, 1.1.5.-
   D-Lactate + Ubiquinone-8 -> Pyruvate + Ubiquinol-8  (cytosol)
   Genes: SF1_S9_assembly.RAST.CDS.4334 or SF1_S9_assembly.RAST.CDS.4334_mRNA or SF1_S9_assembly.RAST.CDS.5150 or SF1_S9_assembly.RAST.CDS.5150_mRNA
Subsystem: superpathway of methylglyoxal degradation

1. dihydronicotinamide adenine dinucleotide coenzyme Q reductase, EC 1.6.5.2, 1.6.5.3, 1.6.5.9
   NADH + H+ + Ubiquinone-8 -> NAD + Ubiquinol-8  (cytosol)
   Genes: (SF1_S9_assembly.RAST.CDS.1355 or SF1_S9_assembly.RAST.CDS.1355_mRNA or SF1_S9_assembly.RAST.CDS.552 or SF1_S9_assembly.RAST.CDS.552_mRNA) or (SF1_S9_assembly.RAST.CDS.1372 or SF1_S9_assembly.RAST.CDS.1372_mRNA or SF1_S9_assembly.RAST.CDS.1556 or SF1_S9_assembly.RAST.CDS.1556_mRNA or SF1_S9_assembly.RAST.CDS.4375 or SF1_S9_assembly.RAST.CDS.4375_mRNA) or (SF1_S9_assembly.RAST.CDS.1572 or SF1_S9_assembly.RAST.CDS.1572_mRNA)
2. fumarate reductase complex ie FRD involved in anaerobic respiration repressed in aerobic respiration, EC 1.3.5.1, 1.3.99.1
   Succinate + Ubiquinone-8 -> Fumarate + Ubiquinol-8  (cytosol)
   Genes: ((SF1_S9_assembly.RAST.CDS.5289 or SF1_S9_assembly.RAST.CDS.5289_mRNA) and SF1_S9_assembly.RAST.CDS.5287 and (SF1_S9_assembly.RAST.CDS.5287 or SF1_S9_assembly.RAST.CDS.5287_mRNA) and (SF1_S9_assembly.RAST.CDS.5290 or SF1_S9_assembly.RAST.CDS.5290_mRNA) and (SF1_S9_assembly.RAST.CDS.5288 or SF1_S9_assembly.RAST.CDS.5288_mRNA) and SF1_S9_assembly.RAST.CDS.5288) or ((SF1_S9_assembly.RAST.CDS.5339 or SF1_S9_assembly.RAST.CDS.5339_mRNA) and SF1_S9_assembly.RAST.CDS.5341 and (SF1_S9_assembly.RAST.CDS.5340 or SF1_S9_assembly.RAST.CDS.5340_mRNA) and (SF1_S9_assembly.RAST.CDS.5341 or SF1_S9_assembly.RAST.CDS.5341_mRNA) and (SF1_S9_assembly.RAST.CDS.5338 or SF1_S9_assembly.RAST.CDS.5338_mRNA))
Subsystem: aerobic respiration I (cytochrome c)

1. rxn07575, EC 1.3.1.-, 1.3.1.38, 1.3.1.93
   (2E)-Octadecenoyl-CoA + NADPH -> NADP + strcoa  (cytosol)
   Genes: SF1_S9_assembly.RAST.CDS.4406
2. Stearoyl CoA hydrolase, EC 3.1.2.2
   H2O + strcoa -> CoA + H+ + ocdca  (cytosol)
   Genes: SF1_S9_assembly.RAST.CDS.2656 or SF1_S9_assembly.RAST.CDS.2656_mRNA
Subsystem: Biosynthesis of unsaturated fatty acids

1. geranylgeranyl diphosphate isopentenyl diphosphate transtransferase, EC 2.5.1.81
   Isopentenyldiphosphate + Geranylgeranyl diphosphate -> PPi + H+ + pendp  (cytosol)
   Genes: SF1_S9_assembly.RAST.CDS.4706 or SF1_S9_assembly.RAST.CDS.4706_mRNA
Subsystem: ophiobolin F biosynthesis

1. ATP:selenide, water phosphotransferase, EC 2.7.9.3
   H2O + ATP + Selenide -> Phosphate + AMP + 2 H+ + Selenophosphate  (cytosol)
   Genes: SF1_S9_assembly.RAST.CDS.1827 or SF1_S9_assembly.RAST.CDS.1827_mRNA
Subsystem: Selenocompound metabolism

1. S methylmethionine homocysteine transmethylase, EC 2.1.1.10
   Homocysteine + S-Methyl-L-methionine <-> 2 L-Methionine + H+  (cytosol)
   Genes: SF1_S9_assembly.RAST.CDS.4830 or SF1_S9_assembly.RAST.CDS.4830_mRNA
Subsystem: L-methionine salvage from L-homocysteine

1. pyruvic cytochrome b1 dehydrogenase, EC 1.2.2.2, 1.2.5.1
   H2O + Pyruvate + Ubiquinone-8 -> CO2 + Acetate + Ubiquinol-8  (cytosol)
   Genes: SF1_S9_assembly.RAST.CDS.242 or SF1_S9_assembly.RAST.CDS.242_mRNA
Subsystem: pyruvate to cytochrome bo oxidase electron transfer

1. acyl coenzyme A ligase, EC 6.2.1.3
   ATP + CoA + ocdca -> PPi + AMP + H+ + strcoa  (cytosol)
   Genes: SF1_S9_assembly.RAST.CDS.1869 or SF1_S9_assembly.RAST.CDS.1869_mRNA or SF1_S9_assembly.RAST.CDS.2314 or SF1_S9_assembly.RAST.CDS.2314_mRNA or SF1_S9_assembly.RAST.CDS.4590 or SF1_S9_assembly.RAST.CDS.4590_mRNA
2. acyl coenzyme A ligase, EC 6.2.1.3
   ATP + CoA + Myristic acid -> PPi + AMP + H+ + Myristoyl-CoA  (cytosol)
   Genes: SF1_S9_assembly.RAST.CDS.1869 or SF1_S9_assembly.RAST.CDS.1869_mRNA or SF1_S9_assembly.RAST.CDS.2314 or SF1_S9_assembly.RAST.CDS.2314_mRNA or SF1_S9_assembly.RAST.CDS.4590 or SF1_S9_assembly.RAST.CDS.4590_mRNA
Subsystem: long-chain fatty acid activation

1. epsilon-Caprolactone lactonohydrolase, EC 3.1.1.-, 3.1.1.17
   H2O + 2-Oxepanone <-> H+ + 6-Hydroxyhexanoate  (cytosol)
   Genes: SF1_S9_assembly.RAST.CDS.4302 or SF1_S9_assembly.RAST.CDS.4302_mRNA
Subsystem: Caprolactam degradation

1. AMID5, EC 3.5.1.4
   H2O + Acrylamide -> NH3 + Acrylate  (cytosol)
   Genes: SF1_S9_assembly.RAST.CDS.4631 or SF1_S9_assembly.RAST.CDS.4631_mRNA
Subsystem: Styrene degradation

1. S dihydroorotate quinone oxidoreductase, EC 1.3.3.1, 1.3.5.2
   S-Dihydroorotate + Ubiquinone-8 -> Orotate + Ubiquinol-8  (cytosol)
   Genes: SF1_S9_assembly.RAST.CDS.320 or SF1_S9_assembly.RAST.CDS.320_mRNA
Subsystem: superpathway of histidine, purine, and pyrimidine biosynthesis

1. acyl-[acyl-carrier-protein] synthetase  (n-C10:0), EC 6.2.1.20
   ATP + Decanoate + ACP -> PPi + AMP + H+ + Decanoyl-ACP  (cytosol)
   Genes: SF1_S9_assembly.RAST.CDS.4110 or ((SF1_S9_assembly.RAST.CDS.530 or SF1_S9_assembly.RAST.CDS.530_mRNA or SF1_S9_assembly.RAST.CDS.582 or SF1_S9_assembly.RAST.CDS.582_mRNA) and SF1_S9_assembly.RAST.CDS.4110)
Subsystem: 9-decynoate biosynthesis

1. L-alanyl-gamma-glutamate epimerase, EC 5.1.1.-, 5.1.1.20
   L-alanine-D-glutamate <-> L-alanine-L-glutamate  (cytosol)
   Genes: SF1_S9_assembly.RAST.CDS.1667 or SF1_S9_assembly.RAST.CDS.1667_mRNA
Subsystem: muropeptide degradation

1. ATP:Sedoheptulose 7-phosphate 1-phosphotransferase, EC 2.7.1.11
   ATP + Sedoheptulose7-phosphate -> ADP + H+ + Sedoheptulose 1,7-bisphosphate  (cytosol)
   Genes: SF1_S9_assembly.RAST.CDS.3172 or SF1_S9_assembly.RAST.CDS.3172_mRNA
Subsystem: sedoheptulose bisphosphate bypass

1. pyruvate carboxy lyase acetaldehyde forming, EC 4.1.1.1
   Pyruvate + H+ -> CO2 + Acetaldehyde  (cytosol)
   Genes: SF1_S9_assembly.RAST.CDS.2188 or SF1_S9_assembly.RAST.CDS.2757
Subsystem: pyruvate fermentation to ethanol II

1. glycinamide ribonucleotide transformylase, EC 2.1.2.-
   ATP + Formate + GAR -> ADP + Phosphate + H+ + N-Formyl-GAR  (cytosol)
   Genes: SF1_S9_assembly.RAST.CDS.3282 or SF1_S9_assembly.RAST.CDS.3282_mRNA
Subsystem: superpathway of purine nucleotides de novo biosynthesis II

1. D glucose 6 phosphate NADP plus 1 oxidoreductase, EC 1.1.1.363, 1.1.1.49
   NADP + D-glucose-6-phosphate -> NADPH + H+ + 6-phospho-D-glucono-1-5-lactone  (cytosol)
   Genes: SF1_S9_assembly.RAST.CDS.1885 or SF1_S9_assembly.RAST.CDS.1885_mRNA
Subsystem: pentose phosphate pathway (oxidative branch) I

1. L-2-amino-3-oxobutanoate decarboxylation (spontaneous)
   H+ + L-2-Amino-acetoacetate -> CO2 + Aminoacetone  (cytosol)
   Genes: SF1_S9_assembly.RAST.CDS.734
Subsystem: aminopropanol phosphate biosynthesis II

1. thiazole synthase, EC 2.8.1.10
   1-deoxy-D-xylulose5-phosphate + Iminoglycine + C-terminal Gly-NH-CH(2)-C(O)SH residue -> 2 H2O + H+ + (2R,5Z)-4-methyl-5-[2-(phosphonatooxy)ethylidene]-2,5-dihydro-1,3-thiazole-2-carboxylate + C-terminal Gly-Gly residue  (cytosol)
   Genes: SF1_S9_assembly.RAST.CDS.5252 or SF1_S9_assembly.RAST.CDS.5252_mRNA
2. ATP:[ThiS] adenylyltransferase, EC 2.7.7.73, 2.7.7.M15
   ATP + C-terminal Gly-Gly residue -> PPi + Adenylated-ThiS-Proteins  (cytosol)
   Genes: SF1_S9_assembly.RAST.CDS.2072 or SF1_S9_assembly.RAST.CDS.2072_mRNA or SF1_S9_assembly.RAST.CDS.5250 or SF1_S9_assembly.RAST.CDS.5250_mRNA
Subsystem: thiazole biosynthesis II (aerobic bacteria)

1. molybdenum cofactor cytidylyltransferase, EC 2.7.7.76
   CTP + Mo-molybdopterin <-> PPi + MCD  (cytosol)
   Genes: SF1_S9_assembly.RAST.CDS.1250 or SF1_S9_assembly.RAST.CDS.1250_mRNA
Subsystem: cytidylyl molybdenum cofactor biosynthesis

1. pyruvate:NAD+ 2-oxidoreductase (CoA-acetylating), EC 1.2.1.-, 1.2.1.M10, 1.2.4.1
   NAD + CoA + Pyruvate -> NADH + CO2 + Acetyl-CoA  (cytosol)
   Genes: SF1_S9_assembly.RAST.CDS.1261 and (SF1_S9_assembly.RAST.CDS.1260 or SF1_S9_assembly.RAST.CDS.1260_mRNA) and (SF1_S9_assembly.RAST.CDS.1259 or SF1_S9_assembly.RAST.CDS.1259_mRNA) and (SF1_S9_assembly.RAST.CDS.1261 or SF1_S9_assembly.RAST.CDS.3133 or SF1_S9_assembly.RAST.CDS.3133_mRNA)
Subsystem: pyruvate fermentation to acetate and lactate I

1. ATP:methylphosphonate 5-triphosphoribosyltransferase, EC 2.7.8.37
   ATP + (methyl)phosphonate -> Adenine + RPnTP  (cytosol)
   Genes: (SF1_S9_assembly.RAST.CDS.3685 or SF1_S9_assembly.RAST.CDS.3685_mRNA) and (SF1_S9_assembly.RAST.CDS.3688 or SF1_S9_assembly.RAST.CDS.3688_mRNA) and (SF1_S9_assembly.RAST.CDS.3689 or SF1_S9_assembly.RAST.CDS.3689_mRNA) and (SF1_S9_assembly.RAST.CDS.3690 or SF1_S9_assembly.RAST.CDS.3690_mRNA)
2. RXN0-6733, EC 3.6.1.63
   H2O + RPnTP -> PPi + 2 H+ + 1-O-(methylphosphinato)-5-O-phosphonato-alpha-D-ribofuranose  (cytosol)
   Genes: SF1_S9_assembly.RAST.CDS.3684 or SF1_S9_assembly.RAST.CDS.3684_mRNA
Subsystem: Phosphonate and phosphinate metabolism

1. 2 3 Dihydroxy 3 methylbutanoate NADP plus oxidoreductase isomerizing, EC 1.1.1.86
   NADP + (2R)-2,3-dihydroxy-3-methylbutanoate <-> NADPH + H+ + (2S)-2-hydroxy-2-methyl-3-oxobutanoate  (cytosol)
   Genes: SF1_S9_assembly.RAST.CDS.4804 or SF1_S9_assembly.RAST.CDS.4804_mRNA
Subsystem: superpathway of branched chain amino acid biosynthesis

1. F1 ATPase, EC 3.6.3.14, 7.1.2.2
   ADP [cytosol] + Phosphate [cytosol] + 4 H+ [extracellular] <-> H2O [cytosol] + ATP [cytosol] + 3 H+ [cytosol]
   Genes: (SF1_S9_assembly.RAST.CDS.3810 or SF1_S9_assembly.RAST.CDS.3810_mRNA) and (SF1_S9_assembly.RAST.CDS.3809 or SF1_S9_assembly.RAST.CDS.3809_mRNA) and (SF1_S9_assembly.RAST.CDS.3813 or SF1_S9_assembly.RAST.CDS.3813_mRNA) and (SF1_S9_assembly.RAST.CDS.3812 or SF1_S9_assembly.RAST.CDS.3812_mRNA) and (SF1_S9_assembly.RAST.CDS.3811 or SF1_S9_assembly.RAST.CDS.3811_mRNA) and SF1_S9_assembly.RAST.CDS.3806 and (SF1_S9_assembly.RAST.CDS.3807 or SF1_S9_assembly.RAST.CDS.3807_mRNA) and (SF1_S9_assembly.RAST.CDS.3808 or SF1_S9_assembly.RAST.CDS.3808_mRNA) and (SF1_S9_assembly.RAST.CDS.3814 or SF1_S9_assembly.RAST.CDS.3814_mRNA)
Subsystem: ATP biosynthesis

1. nitrate transport in via nitrite antiport (periplasm)
   Nitrite [cytosol] + Nitrate [extracellular] <-> Nitrite [extracellular] + Nitrate [cytosol]
   Genes: SF1_S9_assembly.RAST.CDS.4959
Subsystem: nitrate reduction I (denitrification)

1. RXN0-5306, EC 5.1.3.-, 5.1.3.32
   alpha-L-Rhamnose <-> beta-L-Rhamnose  (cytosol)
   Genes: SF1_S9_assembly.RAST.CDS.3188 or SF1_S9_assembly.RAST.CDS.3188_mRNA
2. RXN0-5298, EC 5.1.3.-, 5.1.3.29
   6-deoxy-alpha-L-galactopyranose <-> 6-deoxy-beta-L-galactopyranose  (cytosol)
   Genes: SF1_S9_assembly.RAST.CDS.1143 or SF1_S9_assembly.RAST.CDS.1143_mRNA
Subsystem: superpathway of fucose and rhamnose degradation

1. thiamin phosphate synthase, EC 2.5.1.3
   2 H+ + 4-Amino-2-methyl-5-diphosphomethylpyrimidine + (2R,5Z)-4-methyl-5-[2-(phosphonatooxy)ethylidene]-2,5-dihydro-1,3-thiazole-2-carboxylate -> CO2 + PPi + Thiamine phosphate  (cytosol)
   Genes: SF1_S9_assembly.RAST.CDS.5249 or SF1_S9_assembly.RAST.CDS.5249_mRNA
Subsystem: thiamine diphosphate biosynthesis I (E. coli)

1. rxn41683_c0
   H+ + Molybdopterin + Mo-molybdopterin <-> H2O + bis(molybdenum cofactor)  (cytosol)
   Genes: SF1_S9_assembly.RAST.CDS.5417 or SF1_S9_assembly.RAST.CDS.5417_mRNA
2. rxn44539_c0, EC 2.7.7.77
   2 GTP + bis(molybdenum cofactor) <-> 2 PPi + bis(guanylyl molybdopterin) cofactor  (cytosol)
   Genes: SF1_S9_assembly.RAST.CDS.5417 or SF1_S9_assembly.RAST.CDS.5417_mRNA
Subsystem: bis(guanylyl molybdenum cofactor) biosynthesis

1. rxn46694_c0, EC 2.5.1.129
   FMNH2 + DMAP <-> Phosphate + 3,3,4,5-tetramethyl-7-[(2S,3S,4R)-2,3,4-trihydroxy-5-(phosphonatooxy)pentyl]-2,3-dihydro-1H,7H-naphtho[1,8-fg]pteridine-9,11(8H,10H)-dione  (cytosol)
   Genes: SF1_S9_assembly.RAST.CDS.2087 or SF1_S9_assembly.RAST.CDS.2087_mRNA
Subsystem: prenylated FMNH2 biosynthesis

1. L-lysine:8-amino-7-oxononanoate aminotransferase, EC 2.6.1.105
   L-Lysine + 8-Amino-7-oxononanoate <-> 7-8-Diaminononanoate + Allysine  (cytosol)
   Genes: SF1_S9_assembly.RAST.CDS.4906 or SF1_S9_assembly.RAST.CDS.4906_mRNA
Subsystem: biotin biosynthesis II

1. rxn42709_c0, EC 4.1.99.19
   NADPH + S-Adenosyl-L-methionine + L-Tyrosine -> NADP + L-Methionine + p-Cresol + 5'-Deoxyadenosine + Iminoglycine  (cytosol)
   Genes: SF1_S9_assembly.RAST.CDS.5253 or SF1_S9_assembly.RAST.CDS.5253_mRNA
2. rxn43837_c0
   C15812 + Adenylated-ThiS-Proteins + 2 Reducedferredoxin -> AMP + Sulfur-Carrier-Proteins-ThiI + C-terminal Gly-NH-CH(2)-C(O)SH residue + 2 Oxidizedferredoxin  (cytosol)
   Genes: SF1_S9_assembly.RAST.CDS.2688
Subsystem: thiazole biosynthesis I (facultative anaerobic bacteria)

1. MobA, EC 2.7.7.77
   GTP + Mo-molybdopterin <-> PPi + MGD  (cytosol)
   Genes: SF1_S9_assembly.RAST.CDS.5417 or SF1_S9_assembly.RAST.CDS.5417_mRNA
Subsystem: guanylyl molybdenum cofactor biosynthesis

1. rxn42530_c0
   H2O + O2 + D-Lysine -> NH3 + H2O2 + 2-Oxo-6-aminocaproate  (cytosol)
   Genes: SF1_S9_assembly.RAST.CDS.668 or SF1_S9_assembly.RAST.CDS.668_mRNA
Subsystem: L-lysine degradation V

1. arsenite:proton antiport
   H+ [extracellular] + Arsenite [cytosol] <-> H+ [cytosol] + Arsenite [extracellular]
   Genes: SF1_S9_assembly.RAST.CDS.5319
Subsystem: arsenic detoxification (yeast)

1. PAPS reductase thioredoxin dependent, EC 1.8.4.8
   3-phosphoadenylylsulfate + Red-Thioredoxin -> Adenosine 3-5-bisphosphate + H+ + Sulfite + Ox-Thioredoxin  (cytosol)
   Genes: SF1_S9_assembly.RAST.CDS.2208 or SF1_S9_assembly.RAST.CDS.2208_mRNA
Subsystem: superpathway of L-methionine biosynthesis (by sulfhydrylation)

1. rxn43581_c0, EC 1.17.7.3
   H2O + 1-Hydroxy-2-methyl-2-butenyl 4-diphosphate + Oxidized-flavodoxins <-> 2 H+ + 2-C-methyl-D-erythritol2-4-cyclodiphosphate + Reduced-flavodoxins  (cytosol)
   Genes: SF1_S9_assembly.RAST.CDS.2462 or SF1_S9_assembly.RAST.CDS.2462_mRNA
Subsystem: methylerythritol phosphate pathway I

1. RXN0-6734
   S-Adenosyl-L-methionine + H+ + 1-O-(methylphosphinato)-5-O-phosphonato-alpha-D-ribofuranose <-> L-Methionine + Methane + 5'-Deoxyadenosine + 5-phospho-alpha-D-ribose 1,2-cyclic phosphate  (cytosol)
   Genes: SF1_S9_assembly.RAST.CDS.3687 or SF1_S9_assembly.RAST.CDS.3687_mRNA
Subsystem: methylphosphonate degradation II

1. octanoyl:GcvH transferase, EC 2.3.1.181
   Octanoyl-ACP + Gcv-H <-> H+ + ACP + N(6)-octanoyl-L-lysine residue  (cytosol)
   Genes: SF1_S9_assembly.RAST.CDS.3426 or SF1_S9_assembly.RAST.CDS.3426_mRNA
Subsystem: lipoate biosynthesis and incorporation III (Bacillus)

1. RXN-3443, EC 1.2.1.3
   H2O + NAD + Glyceraldehyde3-phosphate -> NADH + 2 H+ + 3-Phosphoglycerate  (cytosol)
   Genes: SF1_S9_assembly.RAST.CDS.1330 or SF1_S9_assembly.RAST.CDS.1330_mRNA or SF1_S9_assembly.RAST.CDS.3897 or SF1_S9_assembly.RAST.CDS.3897_mRNA
Subsystem: Entner-Doudoroff pathway III (semi-phosphorylative)

1. NADPH thioredoxin reductase, EC 1.8.1.9
   NADP + Red-Thioredoxin <-> NADPH + H+ + Ox-Thioredoxin  (cytosol)
   Genes: SF1_S9_assembly.RAST.CDS.259 or SF1_S9_assembly.RAST.CDS.259_mRNA
Subsystem: thioredoxin pathway

1. rxn42682_c0, EC 1.14.13.195
   NADPH + O2 + Ornithine -> H2O + NADP + (2S)-2-azaniumyl-5-(hydroxyamino)pentanoate  (cytosol)
   Genes: SF1_S9_assembly.RAST.CDS.4641
Subsystem: pyoverdine I biosynthesis

1. maltodextrin phosphorylase, EC 2.4.1.1
   Phosphate + Maltotetraose <-> Glucose-1-phosphate + Amylotriose  (cytosol)
   Genes: (SF1_S9_assembly.RAST.CDS.2809 or SF1_S9_assembly.RAST.CDS.2809_mRNA) and (SF1_S9_assembly.RAST.CDS.2817 or SF1_S9_assembly.RAST.CDS.2817_mRNA)
Subsystem: glycogen degradation I

1. cysteine:[ThiI sulfur-carrier protein]-L-cysteine sulfurtransferase desulfurase
   L-Cysteine + Sulfur-Carrier-Proteins-ThiI -> L-Alanine + C15812  (cytosol)
   Genes: (SF1_S9_assembly.RAST.CDS.2348 or SF1_S9_assembly.RAST.CDS.2348_mRNA) and SF1_S9_assembly.RAST.CDS.846 and SF1_S9_assembly.RAST.CDS.2449
Subsystem: thiazole component of thiamine diphosphate biosynthesis I

1. RXN-8243
   H2O2 + 2-Oxo-6-aminocaproate -> H2O + CO2 + 5-Aminopentanoate  (cytosol)
   Genes: unknown gene
Subsystem: L-lysine degradation VII